Terpenoid backbone biosynthesis in Koribacter versatilis (strain Ellin345)
Subsystem of Path2Models BMID000000140739, a genome-scale metabolic model of Koribacter versatilis (strain Ellin345). It holds 21 reactions and 25 genes.
The model assigns no subsystems; reactions are grouped by the KEGG pathway of their KEGG reaction, so a group may be only a fragment of its pathway. Arrows are two-way because the pipeline did not curate directions.

reaction | equation | compartment | EC | gene rule | PMID
Acetyl-CoA:acetyl-CoA C-acetyltransferase | CoA + acetoacetyl-CoA(4-) <-> 2 acetyl-CoA(4-) | intracellular | 2.3.1.16, 2.3.1.9 | Acid345_3239 | -
ATP:4-(Cytidine 5'-diphospho)-2-C-methyl-D-erythritol 2-phosphotransferase | H(+) + 4-CDP-2-C-methyl-D-erythritol 2-phosphate + ADP <-> 4-CDP-2-C-methyl-D-erythritol(2-) + ATP | intracellular | 2.7.1.148 | Acid345_4541 or MetaCyc_GHL8_4588_MONOMER | -
CTP: 2-C-Methyl-D-erythritol 4-phosphate cytidylyltransferase | H(+) + diphosphate(3-) + 4-CDP-2-C-methyl-D-erythritol(2-) <-> H(+) + 2-C-methyl-D-erythritol 4-phosphate(2-) + CTP(3-) | intracellular | 2.7.7.60 | Acid345_0188 or MetaCyc_GHL8_188_MONOMER | -
1-Deoxy-D-xylulose-5-phosphate isomeroreductase | H(+) + NADPH + 1-deoxy-D-xylulose 5-phosphate(2-) <-> 2-C-methyl-D-erythritol 4-phosphate(2-) + NADP(+) | intracellular | 1.1.1.267 | Acid345_1419 or MetaCyc_GHL8_1431_MONOMER | -
dimethyallyl diphosphate:NADP+ oxidoreductase | Dimethylallyl diphosphate + H2O + NADP(+) <-> H(+) + NADPH + 1-hydroxy-2-methyl-2-(E)-butenyl 4-diphosphate | intracellular | 1.17.1.2 | Acid345_1739 or MetaCyc_GHL8_1751_MONOMER | -
(E)-4-hydroxy-3-methylbut-2-en-1-yl-diphosphate:oxidized ferredoxin oxidoreductase (hydrating) | H(+) + 2-C-methyl-D-erythritol 2,4-cyclic diphosphate(2-) + 2 reduced ferredoxin <-> 2 oxidized ferredoxin + H2O + 1-hydroxy-2-methyl-2-(E)-butenyl 4-diphosphate | intracellular | 1.17.7.1 | Acid345_1423 or MetaCyc_GHL8_1435_MONOMER | -
R08210 | Dimethylallyl diphosphate + H2O + NAD(+) <-> H(+) + NADH(2-) + 1-hydroxy-2-methyl-2-(E)-butenyl 4-diphosphate | intracellular | 1.17.1.2 | Acid345_1739 | -
isopentenyl-diphosphate:NAD(P)+ oxidoreductase | H2O + NADP(+) + Isopentenyl diphosphate <-> H(+) + NADPH + 1-hydroxy-2-methyl-2-(E)-butenyl 4-diphosphate | intracellular | 1.17.1.2 | Acid345_1739 or MetaCyc_GHL8_1751_MONOMER | -
isopentenyl-diphosphate:NAD+ oxidoreductase | H2O + NAD(+) + Isopentenyl diphosphate <-> H(+) + NADH(2-) + 1-hydroxy-2-methyl-2-(E)-butenyl 4-diphosphate | intracellular | 1.17.1.2 | Acid345_1739 | -
2-trans,6-trans-farnesol:NADP+ 1-oxidoreductase | H(+) + (2E,6E)-farnesal + NADPH <-> (2E,6E)-farnesol + NADP(+) | intracellular | 1.1.1.216 | - | -
2-Phospho-4-(cytidine 5'-diphospho)-2-C-methyl-D-erythritol CMP-lyase (cyclizing) | 4-CDP-2-C-methyl-D-erythritol 2-phosphate <-> 2-C-methyl-D-erythritol 2,4-cyclic diphosphate(2-) + CMP | intracellular | 4.6.1.12 | Acid345_0187 or MetaCyc_GHL8_187_MONOMER | -
S-Adenosyl-L-methionine:protein-C-terminal-S-farnesyl-L-cysteine O-methyltransferase | S-adenosyl-L-homocysteine + Protein C-terminal S-farnesyl-L-cysteine methyl ester <-> S-adenosyl-L-methionine + Protein C-terminal S-farnesyl-L-cysteine | intracellular | 2.1.1.100 | Acid345_1952 | -
CAAX protease | H2O + S-Farnesyl protein <-> a peptide + Protein C-terminal S-farnesyl-L-cysteine | intracellular | 3.4.22.-, 3.4.24.84 | Acid345_0572 | -
Isopentenyl-diphosphate delta3-delta2-isomerase | Dimethylallyl diphosphate <-> Isopentenyl diphosphate | intracellular | 5.3.3.2 | - | -
GPPSYN-RXN | Dimethylallyl diphosphate + Isopentenyl diphosphate <-> Geranyl diphosphate + diphosphate(3-) | intracellular | 2.5.1.1, 2.5.1.10, 2.5.1.29 | Acid345_3432 | -
Geranyl-diphosphate:isopentenyl-diphosphate geranyltrans-transferase | Geranyl diphosphate + Isopentenyl diphosphate <-> diphosphate(3-) + Farnesyl diphosphate | intracellular | 2.5.1.1, 2.5.1.10, 2.5.1.29 | Acid345_3432 or MetaCyc_GHL8_3459_MONOMER | -
(2E,6E)-farnesyl-diphosphate:isopentenyl-diphosphate cistransferase (adding 8 isopentenyl units) | Farnesyl diphosphate + 8 Isopentenyl diphosphate <-> 8 diphosphate(3-) + Undecaprenyl diphosphate | intracellular | 2.5.1.31 | Acid345_1417 or Acid345_3136 or MetaCyc_GHL8_1088_MONOMER or MetaCyc_GHL8_1429_MONOMER or MetaCyc_GHL8_3161_MONOMER | -
trans,trans-Farnesyl-diphosphate:isopentenyl-diphosphate farnesyltranstransferase | Farnesyl diphosphate + Isopentenyl diphosphate <-> diphosphate(3-) + Geranylgeranyl diphosphate | intracellular | 2.5.1.29 | Acid345_3432 | -
(2E,6E)-farnesyl-diphosphate:isopentenyl-diphosphate farnesyltranstransferase (adding 5 isopentenyl units) | Farnesyl diphosphate + 5 Isopentenyl diphosphate <-> 5 diphosphate(3-) + all-trans-Octaprenyl diphosphate | intracellular | 2.5.1.90 | Acid345_2027 | -
(2E,6E)-farnesyl-diphosphate:isopentenyl-diphosphate farnesyltranstransferase (adding 4 isopentenyl units) | Farnesyl diphosphate + 4 Isopentenyl diphosphate <-> 4 diphosphate(3-) + all-trans-Heptaprenyl diphosphate | intracellular | 2.5.1.30 | MetaCyc_GHL8_2046_MONOMER | -
1-Deoxy-D-xylulose-5-phosphate pyruvate-lyase (carboxylating) | H(+) + pyruvate + D-glyceraldehyde 3-phosphate <-> CO(2) + 1-deoxy-D-xylulose 5-phosphate(2-) | intracellular | 2.2.1.7 | MetaCyc_GHL8_2258_MONOMER | -

Genes: Acid345_3239, Acid345_1419, MetaCyc_GHL8_1431_MONOMER, Acid345_0188, MetaCyc_GHL8_188_MONOMER, Acid345_4541, MetaCyc_GHL8_4588_MONOMER, Acid345_0187, MetaCyc_GHL8_187_MONOMER, Acid345_1423, MetaCyc_GHL8_1435_MONOMER, Acid345_1739, MetaCyc_GHL8_1751_MONOMER, Acid345_3432, MetaCyc_GHL8_3459_MONOMER, Acid345_1417, Acid345_3136, MetaCyc_GHL8_1088_MONOMER, MetaCyc_GHL8_1429_MONOMER, MetaCyc_GHL8_3161_MONOMER, Acid345_2027, Acid345_1952, Acid345_0572, MetaCyc_GHL8_2258_MONOMER, MetaCyc_GHL8_2046_MONOMER